1262816.0 (lanl/friendlyNets): Arginine and proline metabolism
Organism: Clostridium sp. CAG:510
21 reactions and 18 genes.
The model file names no subsystems; reactions are grouped by the subsystem or pathway that their identifiers have in BiGG, VMH, KEGG or MetaCyc, so a group may be only a fragment of its pathway.

reaction | equation | compartment | EC | gene rule | PMID
N2-Acetyl-L-ornithine:2-oxoglutarate aminotransferase | 2-Oxoglutarate + N-Acetylornithine ⇌ 2-Acetamido-5-oxopentanoate + L-Glutamate | cytosol | 2.6.1.11 | CDA69630.1 | -
ATP:L-glutamate 5-phosphotransferase | L-Glutamate + ATP → L-Glutamyl 5-phosphate + ADP | cytosol | 2.7.2.11 | CDA69423.1 | -
L-glutamate-5-semialdehyde:NADP+ 5-oxidoreductase (phosphorylating) | NADPH + H+ + L-Glutamyl 5-phosphate → L-Glutamate5-semialdehyde + NADP + Phosphate | cytosol | 1.2.1.41 | CDA69426.1 | -
L-glutamate 5-semialdehyde dehydratase (spontaneous) | L-Glutamate5-semialdehyde → H2O + H+ + 1-Pyrroline-5-carboxylate | cytosol | - | - | -
L-Proline:NADP+ 5-oxidoreductase | NADP + L-Proline ⇌ 1-Pyrroline-5-carboxylate + NADPH + 2 H+ | cytosol | 1.5.1.2 | CDA67726.1 | -
L-Proline:NAD+ 5-oxidoreductase | NAD + L-Proline ⇌ NADH + 2 H+ + 1-Pyrroline-5-carboxylate | cytosol | 1.5.1.2 | CDA67726.1 | -
Acetyl-CoA:L-glutamate N-acetyltransferase | Acetyl-CoA + L-Glutamate → N-Acetyl-L-glutamate + CoA + H+ | cytosol | 2.3.1.1 | CDA69628.1 or CDA69405.1 | -
N2-Acetyl-L-ornithine:L-glutamate N-acetyltransferase | N-Acetylornithine + L-Glutamate ⇌ Ornithine + N-Acetyl-L-glutamate | cytosol | 2.3.1.35 | CDA69628.1 | -
L-ornithine carboxy-lyase (putrescine-forming) | Ornithine + H+ → Putrescine + CO2 | cytosol | 4.1.1.17 | CDA69345.1 | -
carboxyspermidine:NADP+ oxidoreductase | NADPH + H+ + Putrescine + L-Aspartate4-semialdehyde ⇌ H2O + NADP + (2S)-2-amino-5-[(3-aminopropyl)amino]pentanoate | cytosol | 1.5.1.-, 1.5.1.43 | CDA69941.1 | -
carboxyspermidine carboxy-lyase (spermidine-forming) | (2S)-2-amino-5-[(3-aminopropyl)amino]pentanoate + H+ → CO2 + Spermidine | cytosol | 4.1.1.-, 4.1.1.96 | CDA69940.1 | -
L-ornithine ammonia-lyase (cyclizing; L-proline-forming) | Ornithine → NH3 + L-Proline | cytosol | 4.3.1.12 | CDA68829.1 | -
Carbamoyl-phosphate:L-ornithine carbamoyltransferase | Ornithine + Carbamoylphosphate → Phosphate + H+ + Citrulline | cytosol | 2.1.3.3 | CDA67722.1 | -
ATP:N-acetyl-L-glutamate 5-phosphotransferase | ATP + N-Acetyl-L-glutamate ⇌ n-acetylglutamyl-phosphate + ADP | cytosol | 2.7.2.8 | CDA69629.1 | -
N-acetyl-L-glutamate-5-semialdehyde:NADP+ 5-oxidoreductase (phosphrylating) | NADPH + H+ + n-acetylglutamyl-phosphate → NADP + Phosphate + 2-Acetamido-5-oxopentanoate | cytosol | 1.2.1.38 | CDA68366.1 | -
L-arginine carboxy-lyase (agmatine-forming) | L-Arginine + H+ → Agmatine + CO2 | cytosol | 4.1.1.19 | CDA69944.1 or CDA69345.1 | -
Agmatine amidinohydrolase | H2O + Agmatine → Urea + Putrescine | cytosol | 3.5.3.11 | CDA69942.1 | -
L-Arginine amidinohydrolase | H2O + L-Arginine → Urea + Ornithine | cytosol | 3.5.3.1 | CDA69898.1 | -
4-Aminobutyraldehyde:NAD+ oxidoreductase | 4-Aminobutanal + H2O + NADP → GABA + NADPH + 2 H+ | cytosol | 1.2.1.3 | CDA68738.1 | -
4-aminobutanal:NAD+ 1-oxidoreductase | H2O + NAD + 4-Aminobutanal → NADH + 2 H+ + GABA | cytosol | 1.2.1.-, 1.2.1.19, 1.2.1.3 | CDA68738.1 | -
Urea-1-carboxylate amidohydrolase | Allophanate + H2O + 3 H+ → 2 CO2 + 2 NH3 | cytosol | 3.5.1.54 | CDA69064.1 | -

Genes: CDA69423.1, CDA69628.1, CDA69405.1, CDA69345.1, CDA68829.1, CDA69630.1, CDA69944.1, CDA69629.1, CDA69898.1, CDA67726.1, CDA69942.1, CDA68738.1, CDA69426.1, CDA68366.1, CDA69064.1, CDA67722.1, CDA69940.1, CDA69941.1